1408268.58 (emmamglass/PATHGENN): Folate biosynthesis
Organism: Corynebacterium ulcerans FRC58
13 reactions and 14 genes.
The model file names no subsystems; reactions are grouped by the subsystem or pathway that their identifiers have in BiGG, VMH, KEGG or MetaCyc, so a group may be only a fragment of its pathway.
The model names genes by KEGG entries, such as thb:N186_04345. These are probably homologs, not this organism's own genes.

1. Molybdenum Cofactor Biosynthesis Protein 1, EC 4.1.99.18
   H2O + GTP -> 8-amino-2,12,12-trihydroxy-4,4a,5a,6,9,10,11,11a,12,12a-decahydro-[1,3,2]dioxaphosphinino[4',5':5,6]pyrano[3,2-g]pteridine 2-oxide + PPi + H+  (cytosol)
   Genes: thb:N186_04345 or mtuh:I917_06110

2. Aminodeoxychorismate Synthase, EC 2.6.1.85
   L-Glutamine + Chorismate <-> ADC + L-Glutamate  (cytosol)
   Genes: rha:RHA1_ro06665 or cuq:Cul210931_1672 or acry:AC20117_02905

3. 7,8-dihydrofolate synthetase, EC 6.3.2.12, 6.3.2.17
   ATP + L-Glutamate + Dihydropteroate -> ADP + Phosphate + H+ + Dihydrofolate  (cytosol)
   Genes: cuq:Cul210931_1667

4. Aminodeoxychorismate Lyase, EC 4.1.3.38
   ADC -> Pyruvate + H+ + ABEE  (cytosol)
   Genes: cuq:Cul210931_1803

5. (2-amino-4-hydroxy-7,8-dihydropteridin-6-yl)methyl-diphosphate:4-aminobenzoate 2-amino-4-hydroxydihydropteridine-6-methenyltransferase, EC 2.5.1.15
   ABEE + 2-Amino-4-hydroxy-6-hydroxymethyl-7-8-dihydropteridinediphosphate -> Dihydropteroate + PPi  (cytosol)
   Genes: cuq:Cul210931_0831 or cue:CULC0102_2012

6. 2-Amino-4-hydroxy-6-hydroxymethyl-7,8-dihydropteridine:4-, EC 2.5.1.15
   6-hydroxymethyl dihydropterin + ABEE <-> H2O + Dihydropteroate  (cytosol)
   Genes: cuq:Cul210931_0831 or cue:CULC0102_2012

7. Gtp 8,9-Hydrolase, EC 3.5.4.16
   H2O + GTP -> Formamidopyrimidine nucleoside triphosphate + H+  (cytosol)
   Genes: fnf:BSQ88_09570 or cue:CULC0102_2013

8. Formamidopyrimidine Nucleoside Triphosphate Amidohydrolase, EC 3.5.4.16
   H2O + Formamidopyrimidine nucleoside triphosphate <-> 2,5-Diaminopyrimidine nucleoside triphosphate + Formate + H+  (cytosol)
   Genes: fnf:BSQ88_09570 or cue:CULC0102_2013

9. 2,5-Diaminopyrimidine Nucleoside Triphosphate Mutase, EC 3.5.4.16
   2,5-Diaminopyrimidine nucleoside triphosphate <-> 2,5-Diamino-6-(5'-triphosphoryl-3',4'-trihydroxy-2'-oxopentyl)- amino-4-oxopyrimidine  (cytosol)
   Genes: fnf:BSQ88_09570 or cue:CULC0102_2013

10. 2-Amino-4-Hydroxy-6-(Erythro-1,2,3-Trihydroxypropyl) Dihydropteridine Triphosphate Hydrolase, EC 3.5.4.16
   2,5-Diamino-6-(5'-triphosphoryl-3',4'-trihydroxy-2'-oxopentyl)- amino-4-oxopyrimidine -> 7,8-Dihydroneopterin 3'-triphosphate + H2O  (cytosol)
   Genes: fnf:BSQ88_09570 or cue:CULC0102_2013

11. 2-Amino-4-Hydroxy-6-(Erythro-1,2,3-Trihydroxypropyl) Dihydropteridine Triphosphate Phosphohydrolase (Alkaline Optimum), EC 3.1.3.1
   3 H2O + 7,8-Dihydroneopterin 3'-triphosphate -> Dihydroneopterin + 3 Phosphate + 2 H+  (cytosol)
   Genes: llm:llmg_1854

12. Dihydroneopterin Aldolase, EC 4.1.2.25
   Dihydroneopterin <-> Glycolaldehyde + 6-hydroxymethyl dihydropterin  (cytosol)
   Genes: cul:CULC22_02020

13. 2-amino-4-hydroxy-6-hydroxymethyldihydropteridine diphosphokinase, EC 2.7.6.3
   ATP + 6-hydroxymethyl dihydropterin <-> AMP + 2 H+ + 2-Amino-4-hydroxy-6-hydroxymethyl-7-8-dihydropteridinediphosphate  (cytosol)
   Genes: cul:CULC22_02019

Genes: cuq:Cul210931_0831, cue:CULC0102_2012, thb:N186_04345, mtuh:I917_06110, rha:RHA1_ro06665, cuq:Cul210931_1672, acry:AC20117_02905, fnf:BSQ88_09570, cue:CULC0102_2013, llm:llmg_1854, cul:CULC22_02020, cuq:Cul210931_1803, cul:CULC22_02019, cuq:Cul210931_1667